PHAs Metabolism in an organism or community that the file does not name
Subsystem of SRR9222001.asm1 (Gibbons-Lab/2021_microbiome_course_data), a genome-scale metabolic model of an organism or community that the file does not name. It holds 74 reactions and 2 genes.
The model file names no subsystems; reactions are grouped by the subsystem or pathway that their identifiers have in BiGG, VMH, KEGG or MetaCyc, so a group may be only a fragment of its pathway.

1. 3 Hydroxyacyl ACPCoA Transacylase (3HAACOAT80)
   (R)-3-Hydroxyoctanoyl-[acyl-carrier protein] + CoA ⇌ Acyl carrier protein + (R)-Hydroxyoctanoyl-CoA  (cytosol)

2. 3 hydroxyacyl Coa dehydratase   3R  3 hydroxyoctanoyl CoA (RECOAH3)
   (R)-Hydroxyoctanoyl-CoA ⇌ H2O + Trans-Oct-2-enoyl-CoA  (cytosol)

3. R hydroxy acyl CoA thioesterase  C80 (RHACOAE80)
   (R)-Hydroxyoctanoyl-CoA + H2O → 3 hydroxyoctanoic acid + CoA + H+  (cytosol)

4. R 3 Hydroxyacid Acyl CoA Synthetase  C80 (ACSPHAC80)
   3 hydroxyoctanoic acid + ATP + CoA → (R)-Hydroxyoctanoyl-CoA + AMP + Diphosphate  (cytosol)
   Genes: k141_222_20

5. 3R  3 Hydroxyacyl CoANADP oxidoreductase (RHACOAR80), EC 1.1.1.36
   3-Oxooctanoyl-CoA + H+ + NADPH ⇌ (R)-Hydroxyoctanoyl-CoA + NADP+  (cytosol)
   Genes: k141_195_75

6. R 3 Hydroxyacid Acyl CoA Synthetase  C101 (ACSPHAC101)
   3 Hydroxy 4Z decenic acid + ATP + CoA → 3 Hydroxy 4Z decenoyl CoA + AMP + Diphosphate  (cytosol)
   Genes: k141_222_20

7. 3 hydroxyacyl Coa dehydratase   R  3 hydroxy  4Z  decenyl CoA (RECOAH26)
   3 Hydroxy 4Z decenoyl CoA ⇌ 2 trans 4 cis decadienoyl CoA + H2O  (cytosol)

8. 3R  3 Hydroxyacyl CoANADP oxidoreductase (RHACOAR101)
   3 oxo 4Z decenoyl CoA + H+ + NADPH ⇌ 3 Hydroxy 4Z decenoyl CoA + NADP+  (cytosol)
   Genes: k141_195_75

9. R 3 Hydroxyacid Acyl CoA Synthetase  C40 (ACSPHAC40)
   ATP + (R)-3-Hydroxybutanoate + CoA → (R)-3-Hydroxybutyryl-CoA + AMP + Diphosphate  (cytosol)
   Genes: k141_222_20

10. 3R  3 Hydroxyacyl CoANADP oxidoreductase (RHACOAR100), EC 1.1.1.36
   3-Oxodecanoyl-CoA + H+ + NADPH ⇌ (R)-Hydroxydecanoyl-CoA + NADP+  (cytosol)
   Genes: k141_195_75

11. R hydroxy acyl CoA thioesterase  C100 (RHACOAE100)
   (R)-Hydroxydecanoyl-CoA + H2O → 3 hydroxydecanoic acid + CoA + H+  (cytosol)

12. R 3 Hydroxyacid Acyl CoA Synthetase  C100 (ACSPHAC100)
   3 hydroxydecanoic acid + ATP + CoA → (R)-Hydroxydecanoyl-CoA + AMP + Diphosphate  (cytosol)
   Genes: k141_222_20

13. R  Hydroxyacyl CoANADP oxidoreductase (RHACOAR120)
   3-Oxododecanoyl-CoA + H+ + NADPH ⇌ (R)-3-Hydroxydodecanoyl-CoA + NADP+  (cytosol)
   Genes: k141_195_75

14. R hydroxy acyl CoA thioesterase  C120 (RHACOAE120)
   (R)-3-Hydroxydodecanoyl-CoA + H2O → 3 Hydroxydodecanoic acid + CoA + H+  (cytosol)

15. R 3 Hydroxyacid Acyl CoA Synthetase  C120 (ACSPHAC120)
   3 Hydroxydodecanoic acid + ATP + CoA → (R)-3-Hydroxydodecanoyl-CoA + AMP + Diphosphate  (cytosol)
   Genes: k141_222_20

16. R  Hydroxyacyl CoANADP oxidoreductase (RHACOAR121d5)
   3 oxo 5Z dodedecenyl CoA + H+ + NADPH ⇌ (R)-Hydroxydodecanoyl-5-en-CoA + NADP+  (cytosol)
   Genes: k141_195_75

17. R hydroxy acyl CoA thioesterase  C121 (RHACOAE121)
   (R)-Hydroxydodecanoyl-5-en-CoA + H2O → 3 Hydroxydodecanoic 5 en acid + CoA + H+  (cytosol)

18. R 3 Hydroxyacid Acyl CoA Synthetase  C121 (ACSPHAC121)
   3 Hydroxydodecanoic 5 en acid + ATP + CoA → (R)-Hydroxydodecanoyl-5-en-CoA + AMP + Diphosphate  (cytosol)
   Genes: k141_222_20

19. R  Hydroxyacyl CoANADP oxidoreductase (RHACOAR121d6)
   3 oxo 6Z dodedecenyl CoA + H+ + NADPH ⇌ 3 hydroxy 6Z dodedecenyl CoA + NADP+  (cytosol)
   Genes: k141_195_75

20. R hydroxy acyl CoA thioesterase  C121d6 (RHACOAE121d6)
   3 hydroxy 6Z dodedecenyl CoA + H2O → 3 Hydroxydodecanoic 6 en acid + CoA + H+  (cytosol)

21. R 3 Hydroxyacid Acyl CoA Synthetase  C121d6 (ACSPHAC121d6)
   3 Hydroxydodecanoic 6 en acid + ATP + CoA → 3 hydroxy 6Z dodedecenyl CoA + AMP + Diphosphate  (cytosol)
   Genes: k141_222_20

22. 3R  3 Hydroxyacyl CoANADP oxidoreductase (RHACOAR140), EC 1.1.1.36
   3-Oxotetradecanoyl-CoA + H+ + NADPH ⇌ (R)-3-hydroxytetradecanoyl-coa + NADP+  (cytosol)
   Genes: k141_195_75

23. R hydroxy acyl CoA thioesterase  C140 (RHACOAE140)
   (R)-3-hydroxytetradecanoyl-coa + H2O → 3 Hydroxytetradecanoic acid + CoA + H+  (cytosol)

24. R 3 Hydroxyacid Acyl CoA Synthetase  C140 (ACSPHAC140)
   3 Hydroxytetradecanoic acid + ATP + CoA → (R)-3-hydroxytetradecanoyl-coa + AMP + Diphosphate  (cytosol)
   Genes: k141_222_20

25. R  Hydroxyacyl CoANADP oxidoreductase (RHACOAR141d5)
   3 oxo 5Z tetradecenyl CoA + H+ + NADPH ⇌ 3 hydroxy 5Z tetradecenyl CoA + NADP+  (cytosol)
   Genes: k141_195_75

26. R hydroxy acyl CoA thioesterase  C141 (RHACOAE141d5)
   3 hydroxy 5Z tetradecenyl CoA + H2O → 3 hydroxy 5Z tetradecenic acid + CoA + H+  (cytosol)

27. R 3 Hydroxyacid Acyl CoA Synthetase  C141 (ACSPHAC141d5)
   3 hydroxy 5Z tetradecenic acid + ATP + CoA → 3 hydroxy 5Z tetradecenyl CoA + AMP + Diphosphate  (cytosol)
   Genes: k141_222_20

28. R  Hydroxyacyl CoANADP oxidoreductase (RHACOAR141d7)
   3 oxo 7Z tetradecenyl CoA + H+ + NADPH ⇌ (R)-3-hydroxy-cis-myristol-7-eoyl-CoA + NADP+  (cytosol)
   Genes: k141_195_75

29. R hydroxy acyl CoA thioesterase  C141 (RHACOAE141)
   (R)-3-hydroxy-cis-myristol-7-eoyl-CoA + H2O → 3 hydroxy cis myristol 7 en + CoA + H+  (cytosol)

30. R 3 Hydroxyacid Acyl CoA Synthetase  C141 (ACSPHAC141)
   3 hydroxy cis myristol 7 en + ATP + CoA → (R)-3-hydroxy-cis-myristol-7-eoyl-CoA + AMP + Diphosphate  (cytosol)
   Genes: k141_222_20

31. R  Hydroxyacyl CoANADP oxidoreductase (RHACOAR142)
   3 oxo 5Z 8Z tetradec dienyl CoA + H+ + NADPH ⇌ 3 hydroxy 5Z 8Z tetradecedienyl CoA + NADP+  (cytosol)
   Genes: k141_195_75

32. R hydroxy acyl CoA thioesterase  C142 (RHACOAE142)
   3 hydroxy 5Z 8Z tetradecedienyl CoA + H2O → 3 hydroxy 5Z 8Z tetradecedienic acid + CoA + H+  (cytosol)

33. R 3 Hydroxyacid Acyl CoA Synthetase  C142 (ACSPHAC142)
   3 hydroxy 5Z 8Z tetradecedienic acid + ATP + CoA → 3 hydroxy 5Z 8Z tetradecedienyl CoA + AMP + Diphosphate  (cytosol)
   Genes: k141_222_20

34. 3R  3 Hydroxyacyl CoANADP oxidoreductase (RHACOAR60), EC 1.1.1.36
   3-Oxohexanoyl-CoA + H+ + NADPH ⇌ (R)-Hydroxyhexanoyl-CoA + NADP+  (cytosol)
   Genes: k141_195_75

35. 3 hydroxyacyl Coa dehydratase   3R  3 hydroxyhexanoyl CoA (RECOAH2)
   (R)-Hydroxyhexanoyl-CoA ⇌ H2O + Trans-Hex-2-enoyl-CoA  (cytosol)

36. R hydroxy acyl CoA thioesterase  C60 (RHACOAE60)
   (R)-Hydroxyhexanoyl-CoA + H2O → 3 hydroxyhexanoic acid + CoA + H+  (cytosol)

37. R 3 Hydroxyacid Acyl CoA Synthetase  C60 (ACSPHAC60)
   3 hydroxyhexanoic acid + ATP + CoA → (R)-Hydroxyhexanoyl-CoA + AMP + Diphosphate  (cytosol)
   Genes: k141_222_20

38. 3R  3 Hydroxyacyl CoANADP oxidoreductase (RHACOAR70)
   3 oxoheptanoyl CoA + H+ + NADPH ⇌ 3 Hydroxyheptanoyl CoA + NADP+  (cytosol)
   Genes: k141_195_75

39. R hydroxy acyl CoA thioesterase  C70 (RHACOAE70)
   3 Hydroxyheptanoyl CoA + H2O → 3 hydroxyheptanoic acid + CoA + H+  (cytosol)

40. R 3 Hydroxyacid Acyl CoA Synthetase  C70 (ACSPHAC70)
   3 hydroxyheptanoic acid + ATP + CoA → 3 Hydroxyheptanoyl CoA + AMP + Diphosphate  (cytosol)
   Genes: k141_222_20

41. 3R  3 Hydroxyacyl CoANADP oxidoreductase (RHACOAR90)
   3 Oxononanoyl CoA + H+ + NADPH ⇌ 3 Hydroxynonanoyl CoA + NADP+  (cytosol)
   Genes: k141_195_75

42. R hydroxy acyl CoA thioesterase  C90 (RHACOAE90)
   3 Hydroxynonanoyl CoA + H2O → 3 hydroxynonanoic acid + CoA + H+  (cytosol)

43. R 3 Hydroxyacid Acyl CoA Synthetase  C90 (ACSPHAC90)
   3 hydroxynonanoic acid + ATP + CoA → 3 Hydroxynonanoyl CoA + AMP + Diphosphate  (cytosol)
   Genes: k141_222_20

44. R  Hydroxyacyl CoANADP oxidoreductase (RHACOARP100)
   3 Oxophenyldecanoyl CoA + H+ + NADPH ⇌ 3 Hydroxyphenyldecanoyl CoA + NADP+  (cytosol)
   Genes: k141_195_75

45. R hydroxy phenyl acyl CoA thioesterase  Phenyl C100 (RHACOAEP100)
   3 Hydroxyphenyldecanoyl CoA + H2O → 3 Hydroxy 10 phenyldecanoic acid + CoA + H+  (cytosol)

46. R 3 Hydroxyacid Acyl CoA Synthetase  Phenyl C100 (ACSPHACP100)
   3 Hydroxy 10 phenyldecanoic acid + ATP + CoA → 3 Hydroxyphenyldecanoyl CoA + AMP + Diphosphate  (cytosol)
   Genes: k141_222_20

47. R  Hydroxyacyl CoANADP oxidoreductase (RHACOARP40)
   3 Oxophenylbutanoyl CoA + H+ + NADPH ⇌ 3 Hydroxyphenylbutanoyl CoA + NADP+  (cytosol)
   Genes: k141_195_75

48. R hydroxy phenyl acyl CoA thioesterase  Phenyl C40 (RHACOAEP40)
   3 Hydroxyphenylbutanoyl CoA + H2O → 3 Hydroxyphenylbutanoic acid + CoA + H+  (cytosol)

49. R 3 Hydroxyacid Acyl CoA Synthetase  Phenyl C40 (ACSPHACP40)
   3 Hydroxyphenylbutanoic acid + ATP + CoA → 3 Hydroxyphenylbutanoyl CoA + AMP + Diphosphate  (cytosol)
   Genes: k141_222_20

50. R  Hydroxyacyl CoANADP oxidoreductase (RHACOARP50)
   3 Oxophenylpentanoyl CoA + H+ + NADPH ⇌ 3 Hydroxyphenylpentanoyl CoA + NADP+  (cytosol)
   Genes: k141_195_75

51. R hydroxy phenyl acyl CoA thioesterase  Phenyl C50 (RHACOAEP50)
   3 Hydroxyphenylpentanoyl CoA + H2O → 3 Hydroxy 5 phenylpentanoic acic + CoA + H+  (cytosol)

52. R 3 Hydroxyacid Acyl CoA Synthetase  Phenyl C50 (ACSPHACP50)
   3 Hydroxy 5 phenylpentanoic acic + ATP + CoA → 3 Hydroxyphenylpentanoyl CoA + AMP + Diphosphate  (cytosol)
   Genes: k141_222_20

53. R  Hydroxyacyl CoANADP oxidoreductase (RHACOARP60)
   3 Oxophenylhexanoyl CoA + H+ + NADPH ⇌ 3 Hydroxyphenylhexanoyl CoA + NADP+  (cytosol)
   Genes: k141_195_75

54. R hydroxy phenyl acyl CoA thioesterase  Phenyl C60 (RHACOAEP60)
   3 Hydroxyphenylhexanoyl CoA + H2O → 3 Hydroxy 6 phenylhexanoic acid + CoA + H+  (cytosol)

55. R 3 Hydroxyacid Acyl CoA Synthetase  Phenyl C60 (ACSPHACP60)
   3 Hydroxy 6 phenylhexanoic acid + ATP + CoA → 3 Hydroxyphenylhexanoyl CoA + AMP + Diphosphate  (cytosol)
   Genes: k141_222_20

56. R  Hydroxyacyl CoANADP oxidoreductase (RHACOARP70)
   3 Oxophenylheptanoyl CoA + H+ + NADPH ⇌ 3 Hydroxyphenylheptanoyl CoA + NADP+  (cytosol)
   Genes: k141_195_75

57. R hydroxy phenyl acyl CoA thioesterase  Phenyl C70 (RHACOAEP70)
   3 Hydroxyphenylheptanoyl CoA + H2O → 3 Hydroxy 7 phenylheptanoic acid + CoA + H+  (cytosol)

58. R 3 Hydroxyacid Acyl CoA Synthetase  Phenyl C70 (ACSPHACP70)
   3 Hydroxy 7 phenylheptanoic acid + ATP + CoA → 3 Hydroxyphenylheptanoyl CoA + AMP + Diphosphate  (cytosol)
   Genes: k141_222_20

59. R  Hydroxyacyl CoANADP oxidoreductase (RHACOARP80)
   3 Oxophenyloctanoyl CoA + H+ + NADPH ⇌ 3 Hydroxyphenyloctanoyl CoA + NADP+  (cytosol)
   Genes: k141_195_75

60. R hydroxy phenyl acyl CoA thioesterase  Phenyl C80 (RHACOAEP80)
   3 Hydroxyphenyloctanoyl CoA + H2O → 3 Hydroxy 8 phenyloctanoic acid + CoA + H+  (cytosol)

61. R 3 Hydroxyacid Acyl CoA Synthetase  Phenyl C80 (ACSPHACP80)
   3 Hydroxy 8 phenyloctanoic acid + ATP + CoA → 3 Hydroxyphenyloctanoyl CoA + AMP + Diphosphate  (cytosol)
   Genes: k141_222_20

62. R  Hydroxyacyl CoANADP oxidoreductase (RHACOARP90)
   3 Oxophenylnonanoyl CoA + H+ + NADPH ⇌ 3 Hydroxyphenylnonanoyl CoA + NADP+  (cytosol)
   Genes: k141_195_75

63. R hydroxy phenyl acyl CoA thioesterase  Phenyl C90 (RHACOAEP90)
   3 Hydroxyphenylnonanoyl CoA + H2O → 3 Hydroxy 9 phenylnonanoic acid + CoA + H+  (cytosol)

64. R 3 Hydroxyacid Acyl CoA Synthetase  Phenyl C90 (ACSPHACP90)
   3 Hydroxy 9 phenylnonanoic acid + ATP + CoA → 3 Hydroxyphenylnonanoyl CoA + AMP + Diphosphate  (cytosol)
   Genes: k141_222_20

65. R  Hydroxyacyl CoANADP oxidoreductase (RHACOART60)
   3 Oxo 6 acetylthiohexanoyl CoA + H+ + NADPH ⇌ 3 Hydroxy 6 acetylthiohexanoyl CoA + NADP+  (cytosol)
   Genes: k141_195_75

66. R hydroxy acetylthio acyl CoA thioesterase  Acetylthio C60 (RHACOAET60)
   3 Hydroxy 6 acetylthiohexanoyl CoA + H2O → 3 Hydroxy 6acetylthiohexanoic acid + CoA + H+  (cytosol)

67. R 3 Hydroxyacid Acyl CoA Synthetase  Acetylthio C60 (ACSPHACT60)
   3 Hydroxy 6acetylthiohexanoic acid + ATP + CoA → 3 Hydroxy 6 acetylthiohexanoyl CoA + AMP + Diphosphate  (cytosol)
   Genes: k141_222_20

68. R 3 Hydroxyacid Acyl CoA Synthetase  C160 (ACSPHAC160)
   3 Hydroxyhexadecanoic acid + ATP + CoA → 3 Hydroxyhexadecanoyl CoA + AMP + Diphosphate  (cytosol)
   Genes: k141_222_20

69. R hydroxy acyl CoA thioesterase  C160 (RHACOAE160)
   3 Hydroxyhexadecanoyl CoA + H2O → 3 Hydroxyhexadecanoic acid + CoA + H+  (cytosol)

70. R 3 Hydroxyacid Acyl CoA Synthetase  C50 (ACSPHAC50)
   3 Hydroxypentanoic acid + ATP + CoA → 3 Hydroxpypentoyl CoA + AMP + Diphosphate  (cytosol)
   Genes: k141_222_20

71. 3 hydroxyacyl Coa dehydratase   3R  3 hydroxypentanoyl CoA (RECOAH8)
   3 Hydroxpypentoyl CoA ⇌ H2O + Pent-2-enoyl-CoA  (cytosol)

72. R hydroxy acyl CoA thioesterase  C50 (RHACOAE50)
   3 Hydroxpypentoyl CoA + H2O → 3 Hydroxypentanoic acid + CoA + H+  (cytosol)

73. R 3 Hydroxyacid Acyl CoA Synthetase  Acetylthio C40 (ACSPHACT40)
   3 Hydroxy 4 acetylthiobutanoic acid + ATP + CoA → 3 Hydroxy 4 acetylthiobutanyl CoA + AMP + Diphosphate  (cytosol)
   Genes: k141_222_20

74. R hydroxy acetylthio acyl CoA thioesterase  Acetylthio C40 (RHACOAET40)
   3 Hydroxy 4 acetylthiobutanyl CoA + H2O → 3 Hydroxy 4 acetylthiobutanoic acid + CoA + H+  (cytosol)

Genes: k141_222_20, k141_195_75